One subsystem of MAGs_co_1157 (ParkinsonLab/ChickenGIT_modeling), a genome-scale metabolic model of an organism or community that the file does not name: 3 reactions and 1 gene.

1. 3-aminopropanal:NAD+ oxidoreductase, EC 1.2.1.5
   2 H+ + NADH + beta-Alanine <-> H2O + NAD + 3-Aminopropanal  (cytosol)
   Genes: MAGs_co_1157_fna6_9766_11169

2. 4-aminobutanal:NAD+ 1-oxidoreductase, EC 1.2.1.19, 1.5.1.35
   H2O + NAD + 4-Aminobutanal -> 2 H+ + NADH + GABA  (cytosol)
   Genes: MAGs_co_1157_fna6_9766_11169

3. 1-pyrroline dehydrogenase, EC 1.2.1.19, 1.5.1.35
   2 H2O + NAD + 1-Pyrroline -> 2 H+ + NADH + GABA  (cytosol)
   Genes: MAGs_co_1157_fna6_9766_11169

Subsystem: putrescine degradation V